698959.3 (emmamglass/bacterialvaginosis_interactions): Vitamin B6 metabolism
Organism: Gardnerella pickettii 00703C2mash
3 reactions and 2 genes.
The model file names no subsystems; reactions are grouped by the subsystem or pathway that their identifiers have in BiGG, VMH, KEGG or MetaCyc, so a group may be only a fragment of its pathway.
Gene identifiers with a prefix, such as gvh:HMPREF9231_0704, appear to be sequence matches in KEGG and can belong to other species.

- 4-(Phosphonooxy)-threonine + H2O => 4-Hydroxy-L-threonine + Phosphate in the cytosol. O-Phospho-4-hydroxy-L-threonine phospho-lyase (adding water) (EC 4.2.3.1), encoded by gvh:HMPREF9231_0704.
- Pyridoxol + NADP <=> Pyridoxal + NADPH + H+ in the cytosol. PYRIDOXINE-4-DEHYDROGENASE-RXN (EC 1.1.1.65), encoded by gvg:HMPREF0421_20336.
- Pyridoxal phosphate + H2O => Pyridoxal + Phosphate in the cytosol. pyridoxal-5'-phosphate phosphohydrolase (EC 3.1.3.74), no gene assigned.

Genes: gvh:HMPREF9231_0704, gvg:HMPREF0421_20336